AGORA2 Providencia stuartii ATCC 25827: Pyrimidine synthesis
Organism: Providencia stuartii ATCC 25827
24 reactions and 19 genes.
Reactions are grouped by the subsystem they have in other AGORA2 strains.

1. Carbamoyl-Phosphate Synthase (Glutamine-Hydrolysing) (CBPS), EC 6.3.5.5
   2 ATP + L-glutamine + H2O + Bicarbonate → 2 ADP + Carbamoyl phosphate + L-glutamate + 2 H+ + phosphate  (cytoplasm)
   Genes: 471874.6.4102_4.peg or 471874.6.4103_1.peg

2. aspartate carbamoyltransferase (ASPCT), EC 2.1.3.2
   L-aspartate + Carbamoyl phosphate → N-Carbamoyl-L-aspartate + H+ + phosphate  (cytoplasm)
   Genes: 471874.6.167_5.peg

3. Dihydroorotase (DHORTS), EC 3.5.2.3
   (S)-dihydroorotate + H2O ⇌ N-Carbamoyl-L-aspartate + H+  (cytoplasm)
   Genes: 471874.6.1162_6.peg

4. CTP Synthase (Glutamine) (CTPS2), EC 6.3.4.2
   ATP + L-glutamine + H2O + UTP → ADP + CTP + L-glutamate + 2 H+ + phosphate  (cytoplasm)
   Genes: 471874.6.2688_19.peg

5. dihydoorotic acid dehydrogenase (quinone8) (DHORD2), EC 1.3.5.2
   (S)-dihydroorotate + Ubiquinone-8 → Orotate + Ubiquinol-8  (cytoplasm)
   Genes: 471874.6.1002_12.peg

6. Orotidine-5-phosphate pyrophosphate phosphoribosyltransferase (OROTPT), EC 2.4.2.10
   Orotate + 5-Phospho-alpha-D-ribose 1-diphosphate → Orotidine 5-phosphate + Diphosphate  (cytoplasm)
   Genes: 471874.6.3195_13.peg

7. Orotidine-5-Phosphate Decarboxylase (OMPDC), EC 4.1.1.23
   H+ + Orotidine 5-phosphate → CO2 + UMP  (cytoplasm)
   Genes: 471874.6.1869_14.peg

8. dihydroorotic acid (menaquinone-8) (DHORD5), EC 1.3.5.2
   (S)-dihydroorotate + Menaquinone 8 → Menaquinol 8 + Orotate  (cytoplasm)
   Genes: 471874.6.1002_12.peg

9. (S)-Dihydroorotateoxygen oxidoreductase (DHORDi), EC 1.3.3.1
   (S)-dihydroorotate + O2 → Hydrogen peroxide + Orotate  (cytoplasm)
   Genes: 471874.6.peg.1002

10. Uridine Kinase (ATP:Uridine) (URIK1), EC 2.7.1.213, 2.7.1.48
   ATP + Uridine → ADP + H+ + UMP  (cytoplasm)
   Genes: 471874.6.peg.890 and 471874.6.peg.894

11. cytidine kinase (dCTP:Cytidine) (URIK10), EC 2.7.1.48
   Cytidine + dCTP → CMP + dCDP + H+  (cytoplasm)
   Genes: 471874.6.peg.890 and 471874.6.peg.894

12. cytidine kinase (dUTP:Cytidine) (URIK11), EC 2.7.1.48
   Cytidine + dUTP → CMP + dUDP + H+  (cytoplasm)
   Genes: 471874.6.peg.890 and 471874.6.peg.894

13. cytidine kinase (dATP:Cytidine) (URIK12), EC 2.7.1.48
   Cytidine + dATP → CMP + dADP + H+  (cytoplasm)
   Genes: 471874.6.peg.890 and 471874.6.peg.894

14. cytidine kinase (dGTP:Cytidine) (URIK13), EC 2.7.1.48
   Cytidine + dGTP → CMP + dGDP + H+  (cytoplasm)
   Genes: 471874.6.peg.890 and 471874.6.peg.894

15. cytidine kinase (dTTP:Cytidine) (URIK14), EC 2.7.1.48
   Cytidine + dTTP → CMP + dTDP + H+  (cytoplasm)
   Genes: 471874.6.peg.890 and 471874.6.peg.894

16. uridine kinase (GTP:Uridine) (URIK2), EC 2.7.1.48
   GTP + Uridine → GDP + H+ + UMP  (cytoplasm)
   Genes: 471874.6.peg.890 and 471874.6.peg.894

17. uridine kinase (ITP:Uridine) (URIK3), EC 2.7.1.48
   ITP(3-) + Uridine → H+ + IDP(3-) + UMP  (cytoplasm)
   Genes: 471874.6.peg.890 and 471874.6.peg.894

18. uridine kinase (UTP:Uridine) (URIK4), EC 2.7.1.48
   Uridine + UTP → H+ + UDP + UMP  (cytoplasm)
   Genes: 471874.6.peg.890 and 471874.6.peg.894

19. uridine kinase (dCTP:Uridine) (URIK5), EC 2.7.1.48
   dCTP + Uridine → dCDP + H+ + UMP  (cytoplasm)
   Genes: 471874.6.peg.890 and 471874.6.peg.894

20. uridine kinase (dUTP:Uridine) (URIK6), EC 2.7.1.48
   dUTP + Uridine → dUDP + H+ + UMP  (cytoplasm)
   Genes: 471874.6.peg.890 and 471874.6.peg.894

21. uridine kinase (dATP:Uridine) (URIK7), EC 2.7.1.48
   dATP + Uridine → dADP + H+ + UMP  (cytoplasm)
   Genes: 471874.6.peg.890 and 471874.6.peg.894

22. uridine kinase (dGTP:Uridine) (URIK8), EC 2.7.1.48
   dGTP + Uridine → dGDP + H+ + UMP  (cytoplasm)
   Genes: 471874.6.peg.890 and 471874.6.peg.894

23. uridine kinase (dTTP:Uridine) (URIK9), EC 2.7.1.48
   dTTP + Uridine → dTDP + H+ + UMP  (cytoplasm)
   Genes: 471874.6.peg.890 and 471874.6.peg.894

24. yUMP synthetase (YUMPS), EC 4.2.1.70
   alpha-D-Ribose 5-phosphate + uracil ⇌ H2O + Pseudouridine 5-phosphate  (cytoplasm)
   Genes: (471874.6.peg.130 and 471874.6.peg.2280) or (471874.6.peg.1886 and 471874.6.peg.2070 and 471874.6.peg.2122 and 471874.6.peg.2148 and 471874.6.peg.3422 and 471874.6.peg.3468)

Genes: 471874.6.167_5.peg, 471874.6.4102_4.peg, 471874.6.4103_1.peg, 471874.6.2688_19.peg, 471874.6.1002_12.peg, 471874.6.peg.1002, 471874.6.1162_6.peg, 471874.6.1869_14.peg, 471874.6.3195_13.peg, 471874.6.peg.890, 471874.6.peg.894, 471874.6.peg.130, 471874.6.peg.2280, 471874.6.peg.1886, 471874.6.peg.2070, 471874.6.peg.2122, 471874.6.peg.2148, 471874.6.peg.3422, 471874.6.peg.3468